Transport, periplasmatic in Escherichia coli PA11 (part 2 of 6)
Subsystem of AGORA2 Escherichia coli PA11, a genome-scale metabolic model of Escherichia coli PA11, version 2.01. It holds 1128 reactions.

- L-alanyl-L-glutamine [extracellular space] <=> L-alanyl-L-glutamine [periplasm]. L-alanyl-L-glutamine diffusion extracellular to periplasm, no gene assigned.
- L-alanyl-L-glutamine [periplasm] + ATP [cytosol] + Water [cytosol] => ADP [cytosol] + L-alanyl-L-glutamine [cytosol] + proton [cytosol] + hydrogenphosphate [cytosol]. L-alanyl-L-glutamine transport via ABC system, periplasmatic, no gene assigned.
- L-alanyl-L-glutamate [extracellular space] <=> L-alanyl-L-glutamate [periplasm]. L-alanyl-L-glutamate diffusion extracellular to periplasm, no gene assigned.
- L-alanyl-L-glutamate [periplasm] + ATP [cytosol] + Water [cytosol] => ADP [cytosol] + L-alanyl-L-glutamate [cytosol] + proton [cytosol] + hydrogenphosphate [cytosol]. L-alanyl-L-glutamate transport via ABC system, periplasmatic, no gene assigned.
- L-alanylglycine [extracellular space] <=> L-alanylglycine [periplasm]. L-alanylglycine diffusion extracellular to periplasm, no gene assigned.
- L-alanylglycine [periplasm] + ATP [cytosol] + Water [cytosol] => ADP [cytosol] + L-alanylglycine [cytosol] + proton [cytosol] + hydrogenphosphate [cytosol]. L-alanylglycine transport via ABC system, periplasmatic, no gene assigned.
- L-alanyl-L-histidine [extracellular space] <=> L-alanyl-L-histidine [periplasm]. L-alanyl-L-histidine diffusion extracellular to periplasm, no gene assigned.
- L-alanyl-L-histidine [periplasm] + ATP [cytosol] + Water [cytosol] => ADP [cytosol] + L-alanyl-L-histidine [cytosol] + proton [cytosol] + hydrogenphosphate [cytosol]. L-alanyl-L-histidine transport via ABC system, periplasmatic, no gene assigned.
- L-alanyl-L-leucine [extracellular space] <=> L-alanyl-L-leucine [periplasm]. L-alanyl-L-leucine diffusion extracellular to periplasm, no gene assigned.
- L-alanyl-L-leucine [periplasm] + ATP [cytosol] + Water [cytosol] => ADP [cytosol] + L-alanyl-L-leucine [cytosol] + proton [cytosol] + hydrogenphosphate [cytosol]. L-alanyl-L-leucine transport via ABC system, periplasmatic, no gene assigned.
- L-alanyl-L-threonine [extracellular space] <=> L-alanyl-L-threonine [periplasm]. L-alanyl-L-threonine diffusion extracellular to periplasm, no gene assigned.
- L-alanyl-L-threonine [periplasm] + ATP [cytosol] + Water [cytosol] => ADP [cytosol] + L-alanyl-L-threonine [cytosol] + proton [cytosol] + hydrogenphosphate [cytosol]. L-alanyl-L-threonine transport via ABC system, periplasmatic, no gene assigned.
- D-alanine [extracellular space] <=> D-alanine [periplasm]. D-alanine diffusion extracellular to periplasm, no gene assigned.
- D-alanine [periplasm] + proton [periplasm] <=> D-alanine [cytosol] + proton [cytosol]. D-Alanine Transport via Proton Symport, periplasmatic, no gene assigned.
- L-alanine [extracellular space] <=> L-alanine [periplasm]. L-alanine diffusion extracellular to periplasm, no gene assigned.
- L-alanine [periplasm] <=> L-alanine [cytosol]. Transport of Alanine via Pat4, periplasmatic, no gene assigned.
- L-alanine [periplasm] + proton [periplasm] => L-alanine [cytosol] + proton [cytosol]. L-alanine transport in via proton symport, periplasmatic, no gene assigned.
- Allantoin [extracellular space] <=> Allantoin [periplasm]. Allantoin diffusion extracellular to periplasm, no gene assigned.
- Allantoin [periplasm] + proton [periplasm] <=> Allantoin [cytosol] + proton [cytosol]. Allatoin transport in via proton symport, periplasmatic, no gene assigned.
- 4-Hydroxyalprazolam Glucuronide [extracellular space] <=> 4-Hydroxyalprazolam Glucuronide [periplasm]. 4-Hydroxyalprazolam Glucuronide diffusion extracellular to periplasm, no gene assigned.
- 4-Hydroxyalprazolam Glucuronide [periplasm] + proton [periplasm] => 4-Hydroxyalprazolam Glucuronide [cytosol] + proton [cytosol]. Glucuronate transport in via proton symport 4-Hydroxyalprazolam Glucuronide, periplasmatic, no gene assigned.
- 4-Hydroxyalprazolam [cytosol] => 4-Hydroxyalprazolam [periplasm]. beta-glucuronidase reaction product export 4-Hydroxyalprazolam, periplasmatic, no gene assigned.
- 4-Hydroxyalprazolam [extracellular space] <=> 4-Hydroxyalprazolam [periplasm]. 4-Hydroxyalprazolam diffusion extracellular to periplasm, no gene assigned.
- Alpha-Hydroxyalprazolam Glucuronide [extracellular space] <=> Alpha-Hydroxyalprazolam Glucuronide [periplasm]. Alpha-Hydroxyalprazolam Glucuronide diffusion extracellular to periplasm, no gene assigned.
- Alpha-Hydroxyalprazolam Glucuronide [periplasm] + proton [periplasm] => Alpha-Hydroxyalprazolam Glucuronide [cytosol] + proton [cytosol]. Glucuronate transport in via proton symport Alpha-Hydroxyalprazolam Glucuronide, periplasmatic, no gene assigned.
- Alpha-Hydroxyalprazolam [cytosol] => Alpha-Hydroxyalprazolam [periplasm]. beta-glucuronidase reaction product export Alpha-Hydroxyalprazolam, periplasmatic, no gene assigned.
- Alpha-Hydroxyalprazolam [extracellular space] <=> Alpha-Hydroxyalprazolam [periplasm]. Alpha-Hydroxyalprazolam diffusion extracellular to periplasm, no gene assigned.
- Desmethylalfentanil Glucuronide (AM14 Glucuronide) [extracellular space] <=> Desmethylalfentanil Glucuronide (AM14 Glucuronide) [periplasm]. Desmethylalfentanil Glucuronide (AM14 Glucuronide) diffusion extracellular to periplasm, no gene assigned.
- Desmethylalfentanil Glucuronide (AM14 Glucuronide) [periplasm] + proton [periplasm] => Desmethylalfentanil Glucuronide (AM14 Glucuronide) [cytosol] + proton [cytosol]. Glucuronate transport in via proton symport Desmethylalfentanil Glucuronide (AM14 Glucuronide), periplasmatic, no gene assigned.
- Desmethylalfentanil (AM14) [cytosol] => Desmethylalfentanil (AM14) [periplasm]. beta-glucuronidase reaction product export Desmethylalfentanil (AM14), periplasmatic, no gene assigned.
- Desmethylalfentanil (AM14) [extracellular space] <=> Desmethylalfentanil (AM14) [periplasm]. Desmethylalfentanil (AM14) diffusion extracellular to periplasm, no gene assigned.
- AM1c (cyclosporine) [cytosol] => AM1c (cyclosporine) [periplasm]. beta-glucuronidase reaction product export AM1c (cyclosporine), periplasmatic, no gene assigned.
- AM1c (cyclosporine) [extracellular space] <=> AM1c (cyclosporine) [periplasm]. AM1c (cyclosporine) diffusion extracellular to periplasm, no gene assigned.
- AM1c-glucuronide (cyclosporine) [extracellular space] <=> AM1c-glucuronide (cyclosporine) [periplasm]. AM1c-glucuronide (cyclosporine) diffusion extracellular to periplasm, no gene assigned.
- AM1c-glucuronide (cyclosporine) [periplasm] + proton [periplasm] => AM1c-glucuronide (cyclosporine) [cytosol] + proton [cytosol]. Glucuronate transport in via proton symport AM1c-glucuronide (cyclosporine), periplasmatic, no gene assigned.
- N-(4-Hydroxyphenyl)Propanamide Glucuronide (AM5 Glucuronide) [extracellular space] <=> N-(4-Hydroxyphenyl)Propanamide Glucuronide (AM5 Glucuronide) [periplasm]. N-(4-Hydroxyphenyl)Propanamide Glucuronide (AM5 Glucuronide) diffusion extracellular to periplasm, no gene assigned.
- N-(4-Hydroxyphenyl)Propanamide Glucuronide (AM5 Glucuronide) [periplasm] + proton [periplasm] => N-(4-Hydroxyphenyl)Propanamide Glucuronide (AM5 Glucuronide) [cytosol] + proton [cytosol]. Glucuronate transport in via proton symport N-(4-Hydroxyphenyl)Propanamide Glucuronide (AM5 Glucuronide), periplasmatic, no gene assigned.
- N-(4-Hydroxyphenyl)Propanamide (AM5) [cytosol] => N-(4-Hydroxyphenyl)Propanamide (AM5) [periplasm]. beta-glucuronidase reaction product export N-(4-Hydroxyphenyl)Propanamide (AM5), periplasmatic, no gene assigned.
- N-(4-Hydroxyphenyl)Propanamide (AM5) [extracellular space] <=> N-(4-Hydroxyphenyl)Propanamide (AM5) [periplasm]. N-(4-Hydroxyphenyl)Propanamide (AM5) diffusion extracellular to periplasm, no gene assigned.
- Desmethylnoralfentanil Glucuronide (AM6 Glucuronide) [extracellular space] <=> Desmethylnoralfentanil Glucuronide (AM6 Glucuronide) [periplasm]. Desmethylnoralfentanil Glucuronide (AM6 Glucuronide) diffusion extracellular to periplasm, no gene assigned.
- Desmethylnoralfentanil Glucuronide (AM6 Glucuronide) [periplasm] + proton [periplasm] => Desmethylnoralfentanil Glucuronide (AM6 Glucuronide) [cytosol] + proton [cytosol]. Glucuronate transport in via proton symport Desmethylnoralfentanil Glucuronide (AM6 Glucuronide), periplasmatic, no gene assigned.
- Desmethylnoralfentanil (AM6) [cytosol] => Desmethylnoralfentanil (AM6) [periplasm]. beta-glucuronidase reaction product export Desmethylnoralfentanil (AM6), periplasmatic, no gene assigned.
- Desmethylnoralfentanil (AM6) [extracellular space] <=> Desmethylnoralfentanil (AM6) [periplasm]. Desmethylnoralfentanil (AM6) diffusion extracellular to periplasm, no gene assigned.
- Carboxylamiodarone Glucuronide (M19) [extracellular space] <=> Carboxylamiodarone Glucuronide (M19) [periplasm]. Carboxylamiodarone Glucuronide (M19) diffusion extracellular to periplasm, no gene assigned.
- Carboxylamiodarone Glucuronide (M19) [periplasm] + proton [periplasm] => Carboxylamiodarone Glucuronide (M19) [cytosol] + proton [cytosol]. Glucuronate transport in via proton symport Carboxylamiodarone Glucuronide (M19), periplasmatic, no gene assigned.
- Carboxylamiodarone (M12) [cytosol] => Carboxylamiodarone (M12) [periplasm]. beta-glucuronidase reaction product export Carboxylamiodarone (M12), periplasmatic, no gene assigned.
- Carboxylamiodarone (M12) [extracellular space] <=> Carboxylamiodarone (M12) [periplasm]. Carboxylamiodarone (M12) diffusion extracellular to periplasm, no gene assigned.
- Amiodarone Glucuronide (M16) [extracellular space] <=> Amiodarone Glucuronide (M16) [periplasm]. Amiodarone Glucuronide (M16) diffusion extracellular to periplasm, no gene assigned.
- Amiodarone Glucuronide (M16) [periplasm] + proton [periplasm] => Amiodarone Glucuronide (M16) [cytosol] + proton [cytosol]. Glucuronate transport in via proton symport Amiodarone Glucuronide (M16), periplasmatic, no gene assigned.
- Amiodarone [cytosol] => Amiodarone [periplasm]. beta-glucuronidase reaction product export Amiodarone, periplasmatic, no gene assigned.
- Amiodarone [extracellular space] <=> Amiodarone [periplasm]. Amiodarone diffusion extracellular to periplasm, no gene assigned.
- Amantadine M6 Glucuronide [extracellular space] <=> Amantadine M6 Glucuronide [periplasm]. Amantadine M6 Glucuronide diffusion extracellular to periplasm, no gene assigned.
- Amantadine M6 Glucuronide [periplasm] + proton [periplasm] => Amantadine M6 Glucuronide [cytosol] + proton [cytosol]. Glucuronate transport in via proton symport Amantadine M6 Glucuronide, periplasmatic, no gene assigned.
- Oxidation Product Of M3 M6 [cytosol] => Oxidation Product Of M3 M6 [periplasm]. beta-glucuronidase reaction product export Oxidation Product Of M3 M6, periplasmatic, no gene assigned.
- Oxidation Product Of M3 M6 [extracellular space] <=> Oxidation Product Of M3 M6 [periplasm]. Oxidation Product Of M3 M6 diffusion extracellular to periplasm, no gene assigned.
- 4-Aminobenzoylglycine Glucuronide [extracellular space] <=> 4-Aminobenzoylglycine Glucuronide [periplasm]. 4-Aminobenzoylglycine Glucuronide diffusion extracellular to periplasm, no gene assigned.
- 4-Aminobenzoylglycine Glucuronide [periplasm] + proton [periplasm] => 4-Aminobenzoylglycine Glucuronide [cytosol] + proton [cytosol]. Glucuronate transport in via proton symport 4-Aminobenzoylglycine Glucuronide, periplasmatic, no gene assigned.
- 4-Aminobenzoylglycine [cytosol] => 4-Aminobenzoylglycine [periplasm]. beta-glucuronidase reaction product export 4-Aminobenzoylglycine, periplasmatic, no gene assigned.
- 4-Aminobenzoylglycine [extracellular space] <=> 4-Aminobenzoylglycine [periplasm]. 4-Aminobenzoylglycine diffusion extracellular to periplasm, no gene assigned.
- 7-Amino Nitrozepam [extracellular space] <=> 7-Amino Nitrozepam [periplasm]. 7-Amino Nitrozepam diffusion extracellular to periplasm, no gene assigned.
- L-arabinose [extracellular space] <=> L-arabinose [periplasm]. L-arabinose diffusion extracellular to periplasm, no gene assigned.
- L-arabinose [periplasm] + ATP [cytosol] + Water [cytosol] => ADP [cytosol] + L-arabinose [cytosol] + proton [cytosol] + hydrogenphosphate [cytosol]. L-arabinose transport via ABC system, periplasmatic (EC 3.6.3.17), no gene assigned.
- Arbutin [extracellular space] <=> Arbutin [periplasm]. Arbutin diffusion extracellular to periplasm, no gene assigned.
- Arbutin [periplasm] + Phosphoenolpyruvate [cytosol] => Arbutin 6-phosphate [cytosol] + Pyruvate [cytosol]. arbutin transport via PEP:Pyr PTS, periplasmatic, no gene assigned.
- L-arginine [extracellular space] <=> L-arginine [periplasm]. L-arginine diffusion extracellular to periplasm, no gene assigned.
- L-arginine [periplasm] + Ornithine [cytosol] <=> L-arginine [cytosol] + Ornithine [periplasm]. Y+Lat2 Utilized Transport, periplasmatic, no gene assigned.
- ATP [cytosol] + Water [cytosol] + Ornithine [periplasm] => ADP [cytosol] + proton [cytosol] + Ornithine [cytosol] + hydrogenphosphate [cytosol]. ornithine transport via ABC system, periplasmatic (EC 3.6.3.21), no gene assigned.
- Ornithine [cytosol] + Putrescine [periplasm] <=> Ornithine [periplasm] + Putrescine [cytosol]. putrescine/ornithine antiporter, periplasmatic, no gene assigned.
- Ornithine [extracellular space] <=> Ornithine [periplasm]. Ornithine diffusion extracellular to periplasm, no gene assigned.
- Putrescine [cytosol] => Putrescine [periplasm]. putrescine excretion (cytosol to extracellular), periplasmatic, no gene assigned.
- ATP [cytosol] + Water [cytosol] + Putrescine [periplasm] => ADP [cytosol] + proton [cytosol] + hydrogenphosphate [cytosol] + Putrescine [cytosol]. Putrescine-ABC transport, periplasmatic (EC 3.6.3.31), no gene assigned.
- proton [periplasm] + Putrescine [periplasm] => proton [cytosol] + Putrescine [cytosol]. putrescine transport in via proton symport, periplasmatic, no gene assigned.
- Putrescine [extracellular space] <=> Putrescine [periplasm]. Putrescine diffusion extracellular to periplasm, no gene assigned.
- L-asparagine [extracellular space] <=> L-asparagine [periplasm]. L-asparagine diffusion extracellular to periplasm, no gene assigned.
- L-asparagine [periplasm] + proton [periplasm] <=> L-asparagine [cytosol] + proton [cytosol]. L-asparagine reversible transport via proton symport, periplasmatic, no gene assigned.
- arsenite [extracellular space] <=> arsenite [periplasm]. arsenite diffusion extracellular to periplasm, no gene assigned.
- arsenite [periplasm] <=> arsenite [cytosol]. arsenite transport via diffusion, periplasmatic, no gene assigned.
- arsenate [extracellular space] <=> arsenate [periplasm]. arsenate diffusion extracellular to periplasm, no gene assigned.
- arsenate [periplasm] <=> arsenate [cytosol]. Arsenate transport via permease, periplasmatic, no gene assigned.
- L-aspartate [extracellular space] <=> L-aspartate [periplasm]. L-aspartate diffusion extracellular to periplasm, no gene assigned.
- L-aspartate [periplasm] + ATP [cytosol] + Water [cytosol] => ADP [cytosol] + L-aspartate [cytosol] + proton [cytosol] + hydrogenphosphate [cytosol]. L-aspartate transport via ABC system, periplasmatic (EC 3.6.3.21), no gene assigned.
- L-aspartate [periplasm] + 2 proton [periplasm] => L-aspartate [cytosol] + 2 proton [cytosol]. Aspartate transport via proton symport (2 H) irreversible, periplasmatic, no gene assigned.
- L-aspartate [periplasm] + 3 proton [periplasm] => L-aspartate [cytosol] + 3 proton [cytosol]. L-asparate transport via proton symport (3 H), periplasmatic, no gene assigned.
- atorvastatin-acid [cytosol] => atorvastatin-acid [periplasm]. beta-glucuronidase reaction product export atorvastatin-acid, periplasmatic, no gene assigned.
- atorvastatin-acid [extracellular space] <=> atorvastatin-acid [periplasm]. atorvastatin-acid diffusion extracellular to periplasm, no gene assigned.
- atorvastatin-acyl-glucuronide / G2 [extracellular space] <=> atorvastatin-acyl-glucuronide / G2 [periplasm]. atorvastatin-acyl-glucuronide / G2 diffusion extracellular to periplasm, no gene assigned.
- atorvastatin-acyl-glucuronide / G2 [periplasm] + proton [periplasm] => atorvastatin-acyl-glucuronide / G2 [cytosol] + proton [cytosol]. Glucuronate transport in via proton symport atorvastatin-acyl-glucuronide / G2, periplasmatic, no gene assigned.
- atorvastatin-ether-glucuronide -G1 [extracellular space] <=> atorvastatin-ether-glucuronide -G1 [periplasm]. atorvastatin-ether-glucuronide -G1 diffusion extracellular to periplasm, no gene assigned.
- atorvastatin-ether-glucuronide -G1 [periplasm] + proton [periplasm] => atorvastatin-ether-glucuronide -G1 [cytosol] + proton [cytosol]. Glucuronate transport in via proton symport atorvastatin-ether-glucuronide -G1, periplasmatic, no gene assigned.
- atorvastatin-lactone-ether-glucuronide / G3 [extracellular space] <=> atorvastatin-lactone-ether-glucuronide / G3 [periplasm]. atorvastatin-lactone-ether-glucuronide / G3 diffusion extracellular to periplasm, no gene assigned.
- atorvastatin-lactone-ether-glucuronide / G3 [periplasm] + proton [periplasm] => atorvastatin-lactone-ether-glucuronide / G3 [cytosol] + proton [cytosol]. Glucuronate transport in via proton symport atorvastatin-lactone-ether-glucuronide / G3, periplasmatic, no gene assigned.
- atorvastatin-lactone [cytosol] => atorvastatin-lactone [periplasm]. beta-glucuronidase reaction product export atorvastatin-lactone, periplasmatic, no gene assigned.
- atorvastatin-lactone [extracellular space] <=> atorvastatin-lactone [periplasm]. atorvastatin-lactone diffusion extracellular to periplasm, no gene assigned.
- Bis-(P-Hydroxy-Phenyl)-Pyridyl-2-Methane Glucuronide [extracellular space] <=> Bis-(P-Hydroxy-Phenyl)-Pyridyl-2-Methane Glucuronide [periplasm]. Bis-(P-Hydroxy-Phenyl)-Pyridyl-2-Methane Glucuronide diffusion extracellular to periplasm, no gene assigned.
- Bis-(P-Hydroxy-Phenyl)-Pyridyl-2-Methane Glucuronide [periplasm] + proton [periplasm] => Bis-(P-Hydroxy-Phenyl)-Pyridyl-2-Methane Glucuronide [cytosol] + proton [cytosol]. Glucuronate transport in via proton symport Bis-(P-Hydroxy-Phenyl)-Pyridyl-2-Methane Glucuronide, periplasmatic, no gene assigned.
- (Bis-(P-Hydroxyphenyl)-Pyridyl-2-Methane [cytosol] => (Bis-(P-Hydroxyphenyl)-Pyridyl-2-Methane [periplasm]. beta-glucuronidase reaction product export (Bis-(P-Hydroxyphenyl)-Pyridyl-2-Methane, periplasmatic, no gene assigned.
- (Bis-(P-Hydroxyphenyl)-Pyridyl-2-Methane [extracellular space] <=> (Bis-(P-Hydroxyphenyl)-Pyridyl-2-Methane [periplasm]. (Bis-(P-Hydroxyphenyl)-Pyridyl-2-Methane diffusion extracellular to periplasm, no gene assigned.
- BILR 355 [cytosol] => BILR 355 [periplasm]. beta-glucuronidase reaction product export BILR 355, periplasmatic, no gene assigned.
- BILR 355 [extracellular space] <=> BILR 355 [periplasm]. BILR 355 diffusion extracellular to periplasm, no gene assigned.
- BILR M10 [extracellular space] <=> BILR M10 [periplasm]. BILR M10 diffusion extracellular to periplasm, no gene assigned.
- BILR M10 [periplasm] + proton [periplasm] => BILR M10 [cytosol] + proton [cytosol]. Glucuronate transport in via proton symport BILR M10, periplasmatic, no gene assigned.
- BILR M12 [extracellular space] <=> BILR M12 [periplasm]. BILR M12 diffusion extracellular to periplasm, no gene assigned.
- BILR M12 [periplasm] + proton [periplasm] => BILR M12 [cytosol] + proton [cytosol]. Glucuronate transport in via proton symport BILR M12, periplasmatic, no gene assigned.
- BILR M14 [cytosol] => BILR M14 [periplasm]. beta-glucuronidase reaction product export BILR M14, periplasmatic, no gene assigned.
- BILR M14 [extracellular space] <=> BILR M14 [periplasm]. BILR M14 diffusion extracellular to periplasm, no gene assigned.
- BILR M15 [extracellular space] <=> BILR M15 [periplasm]. BILR M15 diffusion extracellular to periplasm, no gene assigned.
- BILR M15 [periplasm] + proton [periplasm] => BILR M15 [cytosol] + proton [cytosol]. Glucuronate transport in via proton symport BILR M15, periplasmatic, no gene assigned.
- BILR M16 [extracellular space] <=> BILR M16 [periplasm]. BILR M16 diffusion extracellular to periplasm, no gene assigned.
- BILR M16 [periplasm] + proton [periplasm] => BILR M16 [cytosol] + proton [cytosol]. Glucuronate transport in via proton symport BILR M16, periplasmatic, no gene assigned.
- BILR M7 [cytosol] => BILR M7 [periplasm]. beta-glucuronidase reaction product export BILR M7, periplasmatic, no gene assigned.
- BILR M7 [extracellular space] <=> BILR M7 [periplasm]. BILR M7 diffusion extracellular to periplasm, no gene assigned.
- Bosentan Glucuronide [extracellular space] <=> Bosentan Glucuronide [periplasm]. Bosentan Glucuronide diffusion extracellular to periplasm, no gene assigned.
- Bosentan Glucuronide [periplasm] + proton [periplasm] => Bosentan Glucuronide [cytosol] + proton [cytosol]. Glucuronate transport in via proton symport Bosentan Glucuronide, periplasmatic, no gene assigned.
- Bosentan [cytosol] => Bosentan [periplasm]. beta-glucuronidase reaction product export Bosentan, periplasmatic, no gene assigned.
- Bosentan [extracellular space] <=> Bosentan [periplasm]. Bosentan diffusion extracellular to periplasm, no gene assigned.
- Biotin [extracellular space] <=> Biotin [periplasm]. Biotin diffusion extracellular to periplasm, no gene assigned.
- Biotin [periplasm] <=> Biotin [cytosol]. Biotin uptake via permease (reversible), periplasmatic, no gene assigned.
- butanesulfonate [extracellular space] <=> butanesulfonate [periplasm]. butanesulfonate diffusion extracellular to periplasm, no gene assigned.
- ATP [cytosol] + butanesulfonate [periplasm] + Water [cytosol] => ADP [cytosol] + butanesulfonate [cytosol] + proton [cytosol] + hydrogenphosphate [cytosol]. butanesulfonate transport via ABC system, periplasmatic, no gene assigned.
- Benzoic Acid Glucuronide [extracellular space] <=> Benzoic Acid Glucuronide [periplasm]. Benzoic Acid Glucuronide diffusion extracellular to periplasm, no gene assigned.
- Benzoic Acid Glucuronide [periplasm] + proton [periplasm] => Benzoic Acid Glucuronide [cytosol] + proton [cytosol]. Glucuronate transport in via proton symport Benzoic Acid Glucuronide, periplasmatic, no gene assigned.
- benzoate [cytosol] => benzoate [periplasm]. beta-glucuronidase reaction product export Benzoate, periplasmatic, no gene assigned.
- benzoate [extracellular space] <=> benzoate [periplasm]. benzoate diffusion extracellular to periplasm, no gene assigned.
- chenodeoxycholate [extracellular space] <=> chenodeoxycholate [periplasm]. chenodeoxycholate diffusion extracellular to periplasm, no gene assigned.
- chenodeoxycholate [periplasm] + proton [periplasm] <=> chenodeoxycholate [cytosol] + proton [cytosol]. Bile acid transport, chenodeoxycholate, periplasmatic, no gene assigned.
- calcium(2+) [extracellular space] <=> calcium(2+) [periplasm]. calcium(2+) diffusion extracellular to periplasm (EC 3.6.3.8), no gene assigned.
- calcium(2+) [periplasm] + proton [cytosol] => calcium(2+) [cytosol] + proton [periplasm]. Calcium transport via proton antiport, irreversible, periplasmatic, no gene assigned.
- S-carboxy ibuprofen glucuronide [extracellular space] <=> S-carboxy ibuprofen glucuronide [periplasm]. S-carboxy ibuprofen glucuronide diffusion extracellular to periplasm, no gene assigned.
- S-carboxy ibuprofen glucuronide [periplasm] + proton [periplasm] => S-carboxy ibuprofen glucuronide [cytosol] + proton [cytosol]. Glucuronate transport in via proton symport (in),S-carboxy ibuprofen glucuronide, periplasmatic, no gene assigned.
- S-carboxy ibuprofen [cytosol] => S-carboxy ibuprofen [periplasm]. beta-glucuronidase reaction product export,S-carboxy ibuprofen, periplasmatic, no gene assigned.
- S-carboxy ibuprofen [extracellular space] <=> S-carboxy ibuprofen [periplasm]. S-carboxy ibuprofen diffusion extracellular to periplasm, no gene assigned.
- Cob(I)alamin [extracellular space] <=> Cob(I)alamin [periplasm]. Cob(I)alamin diffusion extracellular to periplasm, no gene assigned.
- ATP [cytosol] + Cob(I)alamin [periplasm] + Water [cytosol] => ADP [cytosol] + Cob(I)alamin [cytosol] + proton [cytosol] + hydrogenphosphate [cytosol]. Cob(1)alamin transport via ABC system, periplasmatic (EC 3.6.3.33), no gene assigned.
- Cob(I)alamin [cytosol] => Cob(I)alamin [periplasm]. Cobalamin secretion, periplasmatic, no gene assigned.
- Cob(II)alamin [extracellular space] <=> Cob(II)alamin [periplasm]. Cob(II)alamin diffusion extracellular to periplasm, no gene assigned.
- ATP [cytosol] + Cob(II)alamin [periplasm] + Water [cytosol] => ADP [cytosol] + Cob(II)alamin [cytosol] + proton [cytosol] + hydrogenphosphate [cytosol]. Cob(II)alamin transport via ABC system, periplasmatic, no gene assigned.
- Carbamazepine Glucuronide [extracellular space] <=> Carbamazepine Glucuronide [periplasm]. Carbamazepine Glucuronide diffusion extracellular to periplasm, no gene assigned.
- Carbamazepine Glucuronide [periplasm] + proton [periplasm] => Carbamazepine Glucuronide [cytosol] + proton [cytosol]. Glucuronate transport in via proton symport Carbamazepine Glucuronide, periplasmatic, no gene assigned.
- Carbamazepine [cytosol] => Carbamazepine [periplasm]. beta-glucuronidase reaction product export Carbamazepine, periplasmatic, no gene assigned.
- Carbamazepine [extracellular space] <=> Carbamazepine [periplasm]. Carbamazepine diffusion extracellular to periplasm, no gene assigned.
- ATP [cytosol] + Cadmium [cytosol] + Water [cytosol] => ADP [cytosol] + Cadmium [periplasm] + proton [cytosol] + hydrogenphosphate [cytosol]. cadmium transport out via ABC system, periplasmatic, no gene assigned.
- Cadmium [extracellular space] <=> Cadmium [periplasm]. Cadmium diffusion extracellular to periplasm, no gene assigned.
- CD6168 Glucuronide [extracellular space] <=> CD6168 Glucuronide [periplasm]. CD6168 Glucuronide diffusion extracellular to periplasm, no gene assigned.
- CD6168 Glucuronide [periplasm] + proton [periplasm] => CD6168 Glucuronide [cytosol] + proton [cytosol]. Glucuronate transport in via proton symport CD6168 Glucuronide, periplasmatic, no gene assigned.
- CD6168 [cytosol] => CD6168 [periplasm]. beta-glucuronidase reaction product export CD6168, periplasmatic, no gene assigned.
- CD6168 [extracellular space] <=> CD6168 [periplasm]. CD6168 diffusion extracellular to periplasm, no gene assigned.
- L-cysteinylglycine [extracellular space] <=> L-cysteinylglycine [periplasm]. L-cysteinylglycine diffusion extracellular to periplasm, no gene assigned.
- ATP [cytosol] + L-cysteinylglycine [periplasm] + Water [cytosol] => ADP [cytosol] + L-cysteinylglycine [cytosol] + proton [cytosol] + hydrogenphosphate [cytosol]. L-cysteinylglycine transport via ABC system, periplasmatic, no gene assigned.
- Chloramphenicol 3-Glucuronide [extracellular space] <=> Chloramphenicol 3-Glucuronide [periplasm]. Chloramphenicol 3-Glucuronide diffusion extracellular to periplasm, no gene assigned.
- Chloramphenicol 3-Glucuronide [periplasm] + proton [periplasm] => Chloramphenicol 3-Glucuronide [cytosol] + proton [cytosol]. Glucuronate transport in via proton symport Chloramphenicol 3-Glucuronide, periplasmatic, no gene assigned.
- Chloramphenicol [cytosol] => Chloramphenicol [periplasm]. beta-glucuronidase reaction product export Chloramphenicol, periplasmatic, no gene assigned.
- Chloramphenicol [extracellular space] <=> Chloramphenicol [periplasm]. Chloramphenicol diffusion extracellular to periplasm, no gene assigned.
- Cholate [extracellular space] <=> Cholate [periplasm]. Cholate diffusion extracellular to periplasm, no gene assigned.
- Cholate [periplasm] + proton [periplasm] <=> Cholate [cytosol] + proton [cytosol]. Bile acid transport, cholate, periplasmatic, no gene assigned.
- Choline [extracellular space] <=> Choline [periplasm]. Choline diffusion extracellular to periplasm, no gene assigned.
- Choline [periplasm] + proton [periplasm] <=> Choline [cytosol] + proton [cytosol]. choline transport via proton symport, reversible, periplasmatic, no gene assigned.
- Citrate [extracellular space] <=> Citrate [periplasm]. Citrate diffusion extracellular to periplasm, no gene assigned.
- Citrate [periplasm] + Succinate [cytosol] <=> Citrate [cytosol] + Succinate [periplasm]. Citrate transport via succinate antiport, periplasmatic, no gene assigned.
- 2 proton [periplasm] + Succinate [periplasm] => 2 proton [cytosol] + Succinate [cytosol]. succinate transport via proton symport (2 H), periplasmatic, no gene assigned.
- Succinate [cytosol] <=> Succinate [periplasm]. Succinate transport via diffusion, periplasmatic, no gene assigned.
- 3 proton [periplasm] + Succinate [periplasm] => 3 proton [cytosol] + Succinate [cytosol]. Succintate transport via proton symport (3 H), periplasmatic, no gene assigned.
- Succinate [extracellular space] <=> Succinate [periplasm]. Succinate diffusion extracellular to periplasm, no gene assigned.
- Carboxycelecoxib Glucuronide [extracellular space] <=> Carboxycelecoxib Glucuronide [periplasm]. Carboxycelecoxib Glucuronide diffusion extracellular to periplasm, no gene assigned.
- Carboxycelecoxib Glucuronide [periplasm] + proton [periplasm] => Carboxycelecoxib Glucuronide [cytosol] + proton [cytosol]. Glucuronate transport in via proton symport Carboxycelecoxib Glucuronide, periplasmatic, no gene assigned.
- Carboxycelecoxib [cytosol] => Carboxycelecoxib [periplasm]. beta-glucuronidase reaction product export Carboxycelecoxib, periplasmatic, no gene assigned.
- Carboxycelecoxib [extracellular space] <=> Carboxycelecoxib [periplasm]. Carboxycelecoxib diffusion extracellular to periplasm, no gene assigned.
- Celecoxib Glucuronide [extracellular space] <=> Celecoxib Glucuronide [periplasm]. Celecoxib Glucuronide diffusion extracellular to periplasm, no gene assigned.
- Celecoxib Glucuronide [periplasm] + proton [periplasm] => Celecoxib Glucuronide [cytosol] + proton [cytosol]. Glucuronate transport in via proton symport Celecoxib Glucuronide, periplasmatic, no gene assigned.
- Celecoxib [cytosol] => Celecoxib [periplasm]. beta-glucuronidase reaction product export Celecoxib, periplasmatic, no gene assigned.
- Celecoxib [extracellular space] <=> Celecoxib [periplasm]. Celecoxib diffusion extracellular to periplasm, no gene assigned.
- Clopidogrel Carboxylic Acid [cytosol] => Clopidogrel Carboxylic Acid [periplasm]. beta-glucuronidase reaction product export Clopidogrel Carboxylic Acid, periplasmatic, no gene assigned.
- Clopidogrel Carboxylic Acid [extracellular space] <=> Clopidogrel Carboxylic Acid [periplasm]. Clopidogrel Carboxylic Acid diffusion extracellular to periplasm, no gene assigned.
- Clopidogrel Acyl-Beta-D-Glucuronide [extracellular space] <=> Clopidogrel Acyl-Beta-D-Glucuronide [periplasm]. Clopidogrel Acyl-Beta-D-Glucuronide diffusion extracellular to periplasm, no gene assigned.
- Clopidogrel Acyl-Beta-D-Glucuronide [periplasm] + proton [periplasm] => Clopidogrel Acyl-Beta-D-Glucuronide [cytosol] + proton [cytosol]. Glucuronate transport in via proton symport Clopidogrel Acyl-Beta-D-Glucuronide, periplasmatic, no gene assigned.
- Chloride [extracellular space] <=> Chloride [periplasm]. Chloride diffusion extracellular to periplasm, no gene assigned.
- Chloride [periplasm] <=> Chloride [cytosol]. Major Facilitator(MFS) TCDB:2.A.1.14.6, periplasmatic, no gene assigned.
- Carbon dioxide [extracellular space] <=> Carbon dioxide [periplasm]. carbon dioxide diffusion extracellular to periplasm, no gene assigned.
- Carbon dioxide [periplasm] <=> Carbon dioxide [cytosol]. CO2 Transporter via Diffusion, periplasmatic, no gene assigned.
- Co2+ [extracellular space] <=> Co2+ [periplasm]. Co2+ diffusion extracellular to periplasm, no gene assigned.
- Co2+ [cytosol] <=> Co2+ [periplasm]. cobalt transport in/out via permease (no H+), periplasmatic, no gene assigned.
- L-Carnitine [extracellular space] <=> L-Carnitine [periplasm]. L-Carnitine diffusion extracellular to periplasm, no gene assigned.
- L-Carnitine [periplasm] + gamma-butyrobetaine [cytosol] <=> L-Carnitine [cytosol] + gamma-butyrobetaine [periplasm]. Carnitine/butyrobetaine antiporter, periplasmatic, no gene assigned.
- gamma-butyrobetaine [extracellular space] <=> gamma-butyrobetaine [periplasm]. gamma-butyrobetaine diffusion extracellular to periplasm, no gene assigned.
- cerivastatin-M1 [cytosol] => cerivastatin-M1 [periplasm]. beta-glucuronidase reaction product export cerivastatin-M1, periplasmatic, no gene assigned.
- cerivastatin-M1 [extracellular space] <=> cerivastatin-M1 [periplasm]. cerivastatin-M1 diffusion extracellular to periplasm, no gene assigned.
- cerivastatin-M23 [cytosol] => cerivastatin-M23 [periplasm]. beta-glucuronidase reaction product export cerivastatin-M23, periplasmatic, no gene assigned.
- cerivastatin-M23 [extracellular space] <=> cerivastatin-M23 [periplasm]. cerivastatin-M23 diffusion extracellular to periplasm, no gene assigned.
- cytosine [extracellular space] <=> cytosine [periplasm]. cytosine diffusion extracellular to periplasm, no gene assigned.
- cytosine [periplasm] + proton [periplasm] => cytosine [cytosol] + proton [cytosol]. cytosine transport in via proton symport, periplasmatic, no gene assigned.
- crotonobetaine [extracellular space] <=> crotonobetaine [periplasm]. crotonobetaine diffusion extracellular to periplasm, no gene assigned.
- crotonobetaine [cytosol] => crotonobetaine [periplasm]. Crotonobetaine transport, periplasmatic, no gene assigned.
- Cu2+ [extracellular space] <=> Cu2+ [periplasm]. Cu2+ diffusion extracellular to periplasm, no gene assigned.
- ATP [cytosol] + Cu2+ [periplasm] + Water [cytosol] => ADP [cytosol] + Cu2+ [cytosol] + proton [cytosol] + hydrogenphosphate [cytosol]. Copper transport via ABC system, periplasmatic, no gene assigned.
- ATP [cytosol] + Cu2+ [cytosol] + Water [cytosol] => ADP [cytosol] + Cu2+ [periplasm] + proton [cytosol] + hydrogenphosphate [cytosol]. Copper export via ATPase, periplasmatic, no gene assigned.